Amino acids and related molecules in Butyrivibrio proteoclasticus P18
Subsystem of EMBL GEMs Butyrivibrio proteoclasticus P18, a genome-scale metabolic model of Butyrivibrio proteoclasticus P18. It holds 11 reactions and 7 genes.
The model file names no subsystems; reactions are grouped by the subsystem or pathway that their identifiers have in BiGG, VMH, KEGG or MetaCyc, so a group may be only a fragment of its pathway.

- N2-Acetyl-L-ornithine + H2O => Acetate + L Ornithine in the cytosol. Acetylornithine deacetylase (EC 3.5.1.14, 3.5.1.16), no gene assigned.
- N2-Acetyl-L-ornithine + L-Glutamate <=> N-Acetyl-L-glutamate + L Ornithine in the cytosol. Ornithine transacetylase (EC 2.3.1.35), encoded by WP_074884144.1.
- (R)-2,3-Dihydroxy-3-methylpentanoate => H2O + R 2 Oxo 3 methylpentanoate in the cytosol. Dihydroxy acid dehydratase  2 3 dihydroxy 3 methylpentanoate, encoded by WP_074883862.1.
- H2O + L-Isoleucine + Nicotinamide adenine dinucleotide <=> H+ + Nicotinamide adenine dinucleotide - reduced + Ammonium + R 2 Oxo 3 methylpentanoate in the cytosol. Isoleucine dehydrogenase (EC 1.4.1.20, 1.4.1.9), no gene assigned.
- D-erythro-1-(Imidazol-4-yl)glycerol 3-phosphate + H+ => H2O + 3-(Imidazol-4-yl)-2-oxopropyl phosphate in the cytosol. Imidazoleglycerol phosphate dehydratase (EC 4.2.1.19), encoded by WP_074883751.1.
- L-Glutamate + 3-(Imidazol-4-yl)-2-oxopropyl phosphate => 2-Oxoglutarate + H+ + L-Histidinol phosphate in the cytosol. Histidinol phosphate transaminase (EC 2.6.1.9), encoded by WP_074890030.1.
- H+ + H2O + 1-(5-Phosphoribosyl)-AMP => 1-(5-Phosphoribosyl)-5-[(5-phosphoribosylamino)methylideneamino]imidazole-4-carboxamide in the cytosol. Phosphoribosyl AMP cyclohydrolase (EC 3.5.4.19), encoded by WP_074883755.1.
- O-Succinyl-L-homoserine + Methanethiol => H+ + L-Methionine + Succinate in the cytosol. O succinylhomoserine lyase  methanethiol (EC 4.2.99.9), encoded by WP_083413370.1.
- Hydrogen peroxide + L-Methionine => H2O + L Methionine S oxide in the cytosol. L methionine S oxide reductase  H2O2, encoded by WP_074884513.1.
- Reduced thioredoxin + L Methionine S oxide => H2O + L-Methionine + Oxidized thioredoxin in the cytosol. L methionine S oxide reductase  trdrd (EC 1.8.4.13, 1.8.4.14), encoded by WP_074884513.1.
- L-Cysteine + H2O => H+ + Hydrogen sulfide + Ammonium + Pyruvate in the cytosol. Tryptophanase  L cysteine (EC 4.4.1.1, 4.4.1.28, 4.4.1.8), encoded by WP_083413370.1.

Genes: WP_074883862.1, WP_074890030.1, WP_074883751.1, WP_074884513.1, WP_074884144.1, WP_074883755.1, WP_083413370.1